Taurine and hypotaurine metabolism in Ligilactobacillus agilis
Subsystem of Lactobacillus agilis strain Marseille (Tjmoutinho/Lactobacillus), a genome-scale metabolic model of Ligilactobacillus agilis. It holds 3 reactions and 6 genes.
The model file names no subsystems; reactions are grouped by the subsystem or pathway that their identifiers have in BiGG, VMH, KEGG or MetaCyc, so a group may be only a fragment of its pathway.

- ATP + Acetate ⇌ ADP + Acetylphosphate in the cytosol. ATP:acetate phosphotransferase (EC 2.7.2.1, 2.7.2.15), encoded by 1601_._5_._peg_._122 or 1601_._5_._peg_._1349 or 1601_._5_._peg_._931.
- Phosphate + Acetyl-CoA ⇌ CoA + Acetylphosphate in the cytosol. acetyl-CoA:phosphate acetyltransferase (EC 2.3.1.8), encoded by 1601_._5_._peg_._1114.
- L-Arginine + Taurine ⇌ Ornithine + Taurocyamine in the cytosol. L-arginine:taurine amidinotransferase (EC 2.1.4.1), encoded by 1601_._5_._peg_._105 or 1601_._5_._peg_._1777.

Genes: 1601_._5_._peg_._122, 1601_._5_._peg_._1349, 1601_._5_._peg_._931, 1601_._5_._peg_._105, 1601_._5_._peg_._1777, 1601_._5_._peg_._1114